A KEGG organism pathway
Organism: Natronorubrum bangense (Prokaryotes > Archaea > Methanobacteriota > Natronorubrum) (part 1 of 2)
Projected from a reference pathway through KEGG orthologs, so not all of it need apply to this organism.

Reaction sequence 1:
(1) Pyruvate <=> (S)-2-Acetolactate. (S)-2-Acetolactate + CO2 <=> 2 Pyruvate (R00226, EC 2.2.1.6). Catalysed by acetolactate synthase I/II/III large subunit: ilvB (DV706_10285), DV706_17775; acetolactate synthase I/III small subunit: DV706_10290.
(2) (S)-2-Acetolactate <=> 3-Hydroxy-3-methyl-2-oxobutanoic acid (R05071, EC 1.1.1.86). Catalysed by ketol-acid reductoisomerase: DV706_10295.
(3) 3-Hydroxy-3-methyl-2-oxobutanoic acid <=> (R)-2,3-Dihydroxy-3-methylbutanoate. (R)-2,3-Dihydroxy-3-methylbutanoate + NADP+ <=> 3-Hydroxy-3-methyl-2-oxobutanoic acid + NADPH + H+ (R04440, EC 1.1.1.86). Catalysed by ketol-acid reductoisomerase: DV706_10295.
* Alternative to steps 2-3: (S)-2-Acetolactate => (R)-2,3-Dihydroxy-3-methylbutanoate. (R)-2,3-Dihydroxy-3-methylbutanoate + NADP+ <=> (S)-2-Acetolactate + NADPH + H+ (R04439, EC 1.1.1.86). Catalysed by ketol-acid reductoisomerase: DV706_10295.
(4) (R)-2,3-Dihydroxy-3-methylbutanoate <=> 3-Methyl-2-oxobutanoic acid. (R)-2,3-Dihydroxy-3-methylbutanoate <=> 3-Methyl-2-oxobutanoic acid + H2O (R04441, EC 4.2.1.9). Catalysed by dihydroxy-acid dehydratase: ilvD (DV706_15420).
(5) 3-Methyl-2-oxobutanoic acid <=> L-Valine. L-Valine + 2-Oxoglutarate <=> 3-Methyl-2-oxobutanoic acid + L-Glutamate (R01214, EC 2.6.1.42). Catalysed by branched-chain amino acid aminotransferase: DV706_01040, DV706_10875, DV706_16230.
(6) New starting compound: 2-Oxobutanoate <=> (S)-2-Aceto-2-hydroxybutanoate. Pyruvate + 2-Oxobutanoate <=> (S)-2-Aceto-2-hydroxybutanoate + CO2 (R08648, EC 2.2.1.6). Catalysed by acetolactate synthase I/II/III large subunit: ilvB, DV706_17775; acetolactate synthase I/III small subunit: DV706_10290.
(7) (S)-2-Aceto-2-hydroxybutanoate <=> (R)-3-Hydroxy-3-methyl-2-oxopentanoate (R05069, EC 1.1.1.86). Catalysed by ketol-acid reductoisomerase: DV706_10295.
(8) (R)-3-Hydroxy-3-methyl-2-oxopentanoate <=> (R)-2,3-Dihydroxy-3-methylpentanoate. (R)-2,3-Dihydroxy-3-methylpentanoate + NADP+ <=> (R)-3-Hydroxy-3-methyl-2-oxopentanoate + NADPH + H+ (R05068, EC 1.1.1.86). Catalysed by ketol-acid reductoisomerase: DV706_10295.
(9) (R)-2,3-Dihydroxy-3-methylpentanoate <=> (S)-3-Methyl-2-oxopentanoic acid. (R)-2,3-Dihydroxy-3-methylpentanoate <=> (S)-3-Methyl-2-oxopentanoic acid + H2O (R05070, EC 4.2.1.9). Catalysed by dihydroxy-acid dehydratase: ilvD.
(10) (S)-3-Methyl-2-oxopentanoic acid <=> L-Isoleucine. L-Isoleucine + 2-Oxoglutarate <=> (S)-3-Methyl-2-oxopentanoic acid + L-Glutamate (R02199, EC 2.6.1.42). Catalysed by branched-chain amino acid aminotransferase: DV706_01040, DV706_10875, DV706_16230.

Reaction sequence 2:
(1) 5-Phospho-alpha-D-ribose 1-diphosphate <=> 1-(5-Phospho-D-ribosyl)-ATP. 1-(5-Phospho-D-ribosyl)-ATP + Diphosphate <=> ATP + 5-Phospho-alpha-D-ribose 1-diphosphate (R01071, EC 2.4.2.17). Catalysed by ATP phosphoribosyltransferase: DV706_05865.
(2) 1-(5-Phospho-D-ribosyl)-ATP <=> Phosphoribosyl-AMP. 1-(5-Phospho-D-ribosyl)-ATP + H2O <=> Phosphoribosyl-AMP + Diphosphate (R04035, EC 3.6.1.31). Catalysed by phosphoribosyl-ATP pyrophosphohydrolase: hisE (DV706_06065).
(3) Phosphoribosyl-AMP <=> 5-(5-Phospho-D-ribosylaminoformimino)-1-(5-phosphoribosyl)-imidazole-4-carboxamide. Phosphoribosyl-AMP + H2O <=> 5-(5-Phospho-D-ribosylaminoformimino)-1-(5-phosphoribosyl)-imidazole-4-carboxamide (R04037, EC 3.5.4.19). Catalysed by phosphoribosyl-AMP cyclohydrolase: DV706_07250, DV706_21025.
(4) 5-(5-Phospho-D-ribosylaminoformimino)-1-(5-phosphoribosyl)-imidazole-4-carboxamide <=> N-(5'-Phospho-D-1'-ribulosylformimino)-5-amino-1-(5''-phospho-D-ribosyl)-4-imidazolecarboxamide (R04640, EC 5.3.1.16). Catalysed by phosphoribosylformimino-5-aminoimidazole carboxamide ribotide isomerase: DV706_06470.
(5) N-(5'-Phospho-D-1'-ribulosylformimino)-5-amino-1-(5''-phospho-D-ribosyl)-4-imidazolecarboxamide <=> D-erythro-1-(Imidazol-4-yl)glycerol 3-phosphate. N-(5'-Phospho-D-1'-ribulosylformimino)-5-amino-1-(5''-phospho-D-ribosyl)-4-imidazolecarboxamide + L-Glutamine <=> D-erythro-1-(Imidazol-4-yl)glycerol 3-phosphate + 1-(5'-Phosphoribosyl)-5-amino-4-imidazolecarboxamide + L-Glutamate (R04558, EC 4.3.2.10). Catalysed by imidazole glycerol-phosphate synthase subunit HisF: DV706_14950; imidazole glycerol-phosphate synthase subunit HisH: DV706_09030.
(6) D-erythro-1-(Imidazol-4-yl)glycerol 3-phosphate <=> 3-(Imidazol-4-yl)-2-oxopropyl phosphate. D-erythro-1-(Imidazol-4-yl)glycerol 3-phosphate <=> 3-(Imidazol-4-yl)-2-oxopropyl phosphate + H2O (R03457, EC 4.2.1.19). Catalysed by imidazoleglycerol-phosphate dehydratase: DV706_06450.
(7) 3-(Imidazol-4-yl)-2-oxopropyl phosphate <=> L-Histidinol phosphate. L-Histidinol phosphate + 2-Oxoglutarate <=> 3-(Imidazol-4-yl)-2-oxopropyl phosphate + L-Glutamate (R03243, EC 2.6.1.9). Catalysed by histidinol-phosphate aminotransferase: DV706_14485.
(8) L-Histidinol phosphate <=> L-Histidinol. L-Histidinol phosphate + H2O <=> L-Histidinol + Orthophosphate (R03013, EC 3.1.3.15). Catalysed by histidinol-phosphatase (PHP family): DV706_05245.
(9) L-Histidinol <=> L-Histidinal. L-Histidinol + NAD+ <=> L-Histidinal + NADH + H+ (R03012, EC 1.1.1.23). Catalysed by histidinol dehydrogenase: hisD (DV706_14595).
(10) L-Histidinal <=> L-Histidine. L-Histidinal + H2O + NAD+ <=> L-Histidine + NADH + H+ (R01163, EC 1.1.1.23). Catalysed by histidinol dehydrogenase: hisD.

Reaction sequence 3 (genes listed for only part of it):
(1) Acetyl-CoA <=> Acetoacetyl-CoA. 2 Acetyl-CoA <=> CoA + Acetoacetyl-CoA (R00238, EC 2.3.1.16, 2.3.1.9). Catalysed by acetyl-CoA C-acetyltransferase: DV706_02030, DV706_03080, DV706_07335, DV706_15220, DV706_19395, DV706_19745, DV706_20340; acetyl-CoA acyltransferase: DV706_00790, DV706_08095, DV706_16480.
(2) Acetoacetyl-CoA + Acetyl-CoA <=> (S)-3-Hydroxy-3-methylglutaryl-CoA. (S)-3-Hydroxy-3-methylglutaryl-CoA + CoA <=> Acetyl-CoA + H2O + Acetoacetyl-CoA (R01978, EC 2.3.3.10). Catalysed by hydroxymethylglutaryl-CoA synthase: DV706_00705, DV706_16565.
(3) (S)-3-Hydroxy-3-methylglutaryl-CoA <=> (R)-Mevalonate. (R)-Mevalonate + CoA + 2 NADP+ <=> (S)-3-Hydroxy-3-methylglutaryl-CoA + 2 NADPH + 2 H+ (R02082, EC 1.1.1.34). Catalysed by hydroxymethylglutaryl-CoA reductase (NADPH): hmgA (DV706_08730).
(4) (R)-Mevalonate <=> (R)-5-Phosphomevalonate. ATP + (R)-Mevalonate <=> ADP + (R)-5-Phosphomevalonate (R02245, EC 2.7.1.36). Catalysed by mevalonate kinase: mvk (DV706_11920).
(5) (R)-5-Phosphomevalonate <=> trans-Anhydromevalonate 5-phosphate. Reaction R12894. No gene is listed for this step.
(6) trans-Anhydromevalonate 5-phosphate <=> Isopentenyl phosphate. Reaction R12895. No gene is listed for this step.
* Alternative to steps 5-6: (R)-5-Phosphomevalonate <=> Isopentenyl phosphate. (R)-5-Phosphomevalonate + ATP <=> Isopentenyl phosphate + ADP + Orthophosphate + CO2 (R10561, EC 4.1.1.99). Catalysed by phosphomevalonate decarboxylase: mvaD (DV706_01870).
(7) From the product of step 3: (R)-Mevalonate <=> (R)-Mevalonate 3-phosphate. Reaction R10779. No gene is listed for this step.
(8) (R)-Mevalonate 3-phosphate <=> (R)-Mevalonate 3,5-bisphosphate. Reaction R10780. No gene is listed for this step.
(9) (R)-Mevalonate 3,5-bisphosphate <=> Isopentenyl phosphate. Reaction R10781. No gene is listed for this step.
(10) Isopentenyl phosphate <=> Isopentenyl diphosphate. ATP + Isopentenyl phosphate <=> ADP + Isopentenyl diphosphate (R10093, EC 2.7.4.26). Catalysed by isopentenyl phosphate kinase: DV706_11915.
(11) Isopentenyl diphosphate <=> Dimethylallyl diphosphate (R01123, EC 5.3.3.2). Catalysed by isopentenyl-diphosphate Delta-isomerase: DV706_03485, DV706_06730.

Reaction sequence 4:
(1) Chorismate <=> Anthranilate. Chorismate + Ammonia <=> Anthranilate + Pyruvate + H2O (R00985, EC 4.1.3.27). Catalysed by anthranilate synthase component I: trpE (DV706_00060), DV706_01030, DV706_16240, trpE (DV706_17210); anthranilate synthase component II: DV706_00055, DV706_01035, DV706_16235, DV706_17215. Alternatively: Chorismate + L-Glutamine <=> Anthranilate + Pyruvate + L-Glutamate (R00986, EC 4.1.3.27). Catalysed by anthranilate synthase component I: trpE, DV706_01030, DV706_16240; anthranilate synthase component II: DV706_00055, DV706_01035, DV706_16235, DV706_17215.
(2) Anthranilate <=> N-(5-Phospho-D-ribosyl)anthranilate. N-(5-Phospho-D-ribosyl)anthranilate + Diphosphate <=> Anthranilate + 5-Phospho-alpha-D-ribose 1-diphosphate (R01073, EC 2.4.2.18). Catalysed by anthranilate phosphoribosyltransferase: trpD (DV706_00070), DV706_08650, trpD (DV706_17200).
(3) N-(5-Phospho-D-ribosyl)anthranilate <=> 1-(2-Carboxyphenylamino)-1-deoxy-D-ribulose 5-phosphate (R03509, EC 5.3.1.24). Catalysed by phosphoribosylanthranilate isomerase: DV706_00065, DV706_17205.
(4) 1-(2-Carboxyphenylamino)-1-deoxy-D-ribulose 5-phosphate <=> Indoleglycerol phosphate. 1-(2-Carboxyphenylamino)-1-deoxy-D-ribulose 5-phosphate <=> Indoleglycerol phosphate + CO2 + H2O (R03508, EC 4.1.1.48). Catalysed by indole-3-glycerol phosphate synthase: DV706_03230.
(5) Indoleglycerol phosphate <=> L-Tryptophan. L-Serine + Indoleglycerol phosphate <=> L-Tryptophan + D-Glyceraldehyde 3-phosphate + H2O (R02722, EC 4.2.1.20). Catalysed by tryptophan synthase alpha chain: DV706_03240; tryptophan synthase beta chain: trpB (DV706_03235), trpB (DV706_09210).

Reaction sequence 5:
(1) L-Aspartate <=> 4-Phospho-L-aspartate. ATP + L-Aspartate <=> ADP + 4-Phospho-L-aspartate (R00480, EC 2.7.2.4). Catalysed by aspartate kinase: DV706_06945.
(2) 4-Phospho-L-aspartate <=> L-Aspartate 4-semialdehyde. L-Aspartate 4-semialdehyde + Orthophosphate + NADP+ <=> 4-Phospho-L-aspartate + NADPH + H+ (R02291, EC 1.2.1.11). Catalysed by aspartate-semialdehyde dehydrogenase: asd (DV706_14545).
(3) L-Aspartate 4-semialdehyde <=> L-Homoserine. L-Homoserine + NAD+ <=> L-Aspartate 4-semialdehyde + NADH + H+ (R01773, EC 1.1.1.3). Catalysed by homoserine dehydrogenase: DV706_09480. Alternatively: L-Homoserine + NADP+ <=> L-Aspartate 4-semialdehyde + NADPH + H+ (R01775, EC 1.1.1.3). Catalysed by homoserine dehydrogenase: DV706_09480.
(4) L-Homoserine <=> O-Phospho-L-homoserine. ATP + L-Homoserine <=> ADP + O-Phospho-L-homoserine (R01771, EC 2.7.1.39). Catalysed by homoserine kinase: DV706_04455.
(5) O-Phospho-L-homoserine <=> L-Threonine. O-Phospho-L-homoserine + H2O <=> L-Threonine + Orthophosphate (R01466, EC 4.2.3.1). Catalysed by threonine synthase: DV706_07720, DV706_09115, DV706_10645, thrC (DV706_17590).

Reaction sequence 6:
(1) Lycopene <=> Dihydroisopentenyldehydrorhodopin. Dimethylallyl diphosphate + Lycopene + H2O <=> Dihydroisopentenyldehydrorhodopin + Diphosphate (R12285, EC 2.5.1.150). Catalysed by lycopene elongase/hydratase (dihydrobisanhydrobacterioruberin-forming): DV706_10180.
(2) Dihydroisopentenyldehydrorhodopin <=> Isopentenyldehydrorhodopin. Dihydroisopentenyldehydrorhodopin + Acceptor <=> Isopentenyldehydrorhodopin + Reduced acceptor (R12708, EC 1.3.99.37). Catalysed by 1-hydroxy-2-isopentenylcarotenoid 3,4-desaturase: crtI (DV706_10185).
(3) Isopentenyldehydrorhodopin <=> Dihydrobisanhydrobacterioruberin. Dimethylallyl diphosphate + Isopentenyldehydrorhodopin + H2O <=> Dihydrobisanhydrobacterioruberin + Diphosphate (R12286, EC 2.5.1.150). Catalysed by lycopene elongase/hydratase (dihydrobisanhydrobacterioruberin-forming): DV706_10180.
(4) Dihydrobisanhydrobacterioruberin <=> Bisanhydrobacterioruberin. Dihydrobisanhydrobacterioruberin + Acceptor <=> Bisanhydrobacterioruberin + Reduced acceptor (R12709, EC 1.3.99.37). Catalysed by 1-hydroxy-2-isopentenylcarotenoid 3,4-desaturase: crtI.
(5) Bisanhydrobacterioruberin <=> Monoanhydrobacterioruberin. Monoanhydrobacterioruberin <=> Bisanhydrobacterioruberin + H2O (R12712, EC 4.2.1.161). Catalysed by bisanhydrobacterioruberin hydratase: DV706_10175.
(6) Monoanhydrobacterioruberin <=> Bacterioruberin. Bacterioruberin <=> Monoanhydrobacterioruberin + H2O (R12711, EC 4.2.1.161). Catalysed by bisanhydrobacterioruberin hydratase: DV706_10175.

Reaction sequence 7:
(1) 3-Methyl-2-oxobutanoic acid + Acetyl-CoA <=> alpha-Isopropylmalate. alpha-Isopropylmalate + CoA <=> Acetyl-CoA + 3-Methyl-2-oxobutanoic acid + H2O (R01213, EC 2.3.3.13). Catalysed by 2-isopropylmalate synthase: DV706_10280.
(2) alpha-Isopropylmalate <=> (2R,3S)-3-Isopropylmalate. alpha-Isopropylmalate <=> 2-Isopropylmaleate + H2O (R03968, EC 4.2.1.33). Catalysed by 3-isopropylmalate/(R)-2-methylmalate dehydratase large subunit: leuC (DV706_10305); 3-isopropylmalate/(R)-2-methylmalate dehydratase small subunit: leuD (DV706_10310). Then: (2R,3S)-3-Isopropylmalate <=> 2-Isopropylmaleate + H2O (R04001, EC 4.2.1.33). Catalysed by 3-isopropylmalate/(R)-2-methylmalate dehydratase large subunit: leuC; 3-isopropylmalate/(R)-2-methylmalate dehydratase small subunit: leuD.
(3) (2R,3S)-3-Isopropylmalate => 4-Methyl-2-oxopentanoate. (2R,3S)-3-Isopropylmalate + NAD+ <=> (2S)-2-Isopropyl-3-oxosuccinate + NADH + H+ (R04426, EC 1.1.1.85). Catalysed by 3-isopropylmalate dehydrogenase: DV706_10335. Then: 4-Methyl-2-oxopentanoate + CO2 <=> (2S)-2-Isopropyl-3-oxosuccinate (R01652). Non-enzymatic.

Reaction sequence 8:
(1) Dimethylallyl diphosphate + Isopentenyl diphosphate <=> Geranyl diphosphate. Dimethylallyl diphosphate + Isopentenyl diphosphate <=> Diphosphate + Geranyl diphosphate (R01658, EC 2.5.1.1). Catalysed by geranylgeranyl diphosphate synthase, type I: DV706_04575, DV706_11900.
(2) Geranyl diphosphate + Isopentenyl diphosphate <=> trans,trans-Farnesyl diphosphate. Geranyl diphosphate + Isopentenyl diphosphate <=> Diphosphate + trans,trans-Farnesyl diphosphate (R02003, EC 2.5.1.10). Catalysed by geranylgeranyl diphosphate synthase, type I: DV706_04575, DV706_11900.
(3) trans,trans-Farnesyl diphosphate + Isopentenyl diphosphate <=> Geranylgeranyl diphosphate. trans,trans-Farnesyl diphosphate + Isopentenyl diphosphate <=> Diphosphate + Geranylgeranyl diphosphate (R02061, EC 2.5.1.29). Catalysed by geranylgeranyl diphosphate synthase, type I: DV706_04575, DV706_11900.

Reaction sequence 9:
(1) L-Serine <=> O-Acetyl-L-serine. L-Serine + Acetyl-CoA <=> O-Acetyl-L-serine + CoA (R00586, EC 2.3.1.30). Catalysed by serine O-acetyltransferase: cysE (DV706_06695).
(2) O-Acetyl-L-serine + Hydrogen sulfide <=> L-Cysteine. O-Acetyl-L-serine + Hydrogen sulfide <=> L-Cysteine + Acetate (R00897, EC 2.5.1.47). Catalysed by cysteine synthase: DV706_13425.

Reaction sequence 10 (genes listed for only part of it):
(1) L-Glutamate <=> L-Glutamyl-tRNA(Glu). tRNA(Glu) + L-Glutamate + ATP <=> L-Glutamyl-tRNA(Glu) + Diphosphate + AMP (R05578, EC 6.1.1.17). Catalysed by glutamyl-tRNA synthetase: DV706_11890.
(2) L-Glutamyl-tRNA(Glu) <=> (S)-4-Amino-5-oxopentanoate. L-Glutamyl-tRNA(Glu) + NADPH + H+ <=> (S)-4-Amino-5-oxopentanoate + tRNA(Glu) + NADP+ (R04109, EC 1.2.1.70). Catalysed by glutamyl-tRNA reductase: DV706_03905.
(3) (S)-4-Amino-5-oxopentanoate <=> 5-Aminolevulinate. 5-Aminolevulinate <=> (S)-4-Amino-5-oxopentanoate (R02272, EC 5.4.3.8). Catalysed by glutamate-1-semialdehyde 2,1-aminomutase: DV706_05695.
(4) 5-Aminolevulinate <=> Porphobilinogen. 2 5-Aminolevulinate <=> Porphobilinogen + 2 H2O (R00036, EC 4.2.1.24). Catalysed by porphobilinogen synthase: DV706_05680.
(5) Porphobilinogen <=> Hydroxymethylbilane. 4 Porphobilinogen + H2O <=> Hydroxymethylbilane + 4 Ammonia (R00084, EC 2.5.1.61). Catalysed by hydroxymethylbilane synthase: DV706_07435.
(6) Hydroxymethylbilane <=> Uroporphyrinogen III. Hydroxymethylbilane <=> Uroporphyrinogen III + H2O (R03165, EC 4.2.1.75). Catalysed by uroporphyrinogen-III synthase: DV706_07425.
(7) Uroporphyrinogen III <=> Coproporphyrinogen III. Uroporphyrinogen III <=> Coproporphyrinogen III + 4 CO2 (R03197, EC 4.1.1.37). Catalysed by uroporphyrinogen decarboxylase: hemE (DV706_19280).
(8) Coproporphyrinogen III <=> Protoporphyrinogen IX. Reaction R03220 or R06895. No gene is listed for this step.
(9) Protoporphyrinogen IX <=> Protoporphyrin. Protoporphyrinogen IX + 3 Oxygen <=> Protoporphyrin + 3 Hydrogen peroxide (R03222, EC 1.3.3.4). Catalysed by protoporphyrinogen/coproporphyrinogen III oxidase: hemG (DV706_19290). Alternatively: Protoporphyrinogen IX + 3 Quinone <=> Protoporphyrin + 3 Hydroquinone (R09489, EC 1.3.5.3). Catalysed by menaquinone-dependent protoporphyrinogen oxidase: DV706_04740.
(10) Protoporphyrin <=> Heme. Protoporphyrin + Fe2+ <=> Heme + 2 H+ (R00310, EC 4.98.1.1). Catalysed by protoporphyrin/coproporphyrin ferrochelatase: hemH (DV706_19285).

Reaction sequence 11 (genes listed for only part of it):
(1) L-Aspartate <=> 4-Phospho-L-aspartate. Reaction R00480 (DV706_06945), as in step 1 of reaction sequence 5.
(2) 4-Phospho-L-aspartate <=> L-Aspartate 4-semialdehyde. Reaction R02291 (asd), as in step 2 of reaction sequence 5.
(3) L-Aspartate 4-semialdehyde <=> (2S,4S)-4-Hydroxy-2,3,4,5-tetrahydrodipicolinate. L-Aspartate 4-semialdehyde + Pyruvate <=> (2S,4S)-4-Hydroxy-2,3,4,5-tetrahydrodipicolinate + H2O (R10147, EC 4.3.3.7). Catalysed by 4-hydroxy-tetrahydrodipicolinate synthase: DV706_03400, DV706_09670.
(4) (2S,4S)-4-Hydroxy-2,3,4,5-tetrahydrodipicolinate <=> 2,3,4,5-Tetrahydrodipicolinate. 2,3,4,5-Tetrahydrodipicolinate + NAD+ + H2O <=> (2S,4S)-4-Hydroxy-2,3,4,5-tetrahydrodipicolinate + NADH + H+ (R04198, EC 1.17.1.8). Catalysed by 4-hydroxy-tetrahydrodipicolinate reductase: dapB (DV706_03405). Alternatively: 2,3,4,5-Tetrahydrodipicolinate + NADP+ + H2O <=> (2S,4S)-4-Hydroxy-2,3,4,5-tetrahydrodipicolinate + NADPH + H+ (R04199, EC 1.17.1.8). Catalysed by 4-hydroxy-tetrahydrodipicolinate reductase: dapB.
(5) 2,3,4,5-Tetrahydrodipicolinate <=> LL-2,6-Diaminoheptanedioate. Reaction R07613. No gene is listed for this step.
(6) LL-2,6-Diaminoheptanedioate <=> meso-2,6-Diaminoheptanedioate (R02735, EC 5.1.1.7). Catalysed by diaminopimelate epimerase: dapF (DV706_03425).
(7) meso-2,6-Diaminoheptanedioate <=> L-Lysine. meso-2,6-Diaminoheptanedioate <=> L-Lysine + CO2 (R00451, EC 4.1.1.20). Catalysed by diaminopimelate decarboxylase: lysA (DV706_03420).

Reaction sequence 12 (genes listed for only part of it):
(1) L-Glutamyl-tRNA(Glu) <=> (S)-4-Amino-5-oxopentanoate. Reaction R04109 (DV706_03905), as in step 2 of reaction sequence 10.
(2) (S)-4-Amino-5-oxopentanoate <=> 5-Aminolevulinate. Reaction R02272 (DV706_05695), as in step 3 of reaction sequence 10.
(3) 5-Aminolevulinate <=> Porphobilinogen. Reaction R00036 (DV706_05680), as in step 4 of reaction sequence 10.
(4) Porphobilinogen <=> Hydroxymethylbilane. Reaction R00084 (DV706_07435), as in step 5 of reaction sequence 10.
(5) Hydroxymethylbilane <=> Uroporphyrinogen III. Reaction R03165 (DV706_07425), as in step 6 of reaction sequence 10.
(6) Uroporphyrinogen III <=> Precorrin 2. 2 S-Adenosyl-L-methionine + Uroporphyrinogen III <=> 2 S-Adenosyl-L-homocysteine + Precorrin 2 (R03194, EC 2.1.1.107). Catalysed by uroporphyrin-III C-methyltransferase: cobA (DV706_07430).
(7) Precorrin 2 <=> Sirohydrochlorin. Precorrin 2 + NAD+ <=> Sirohydrochlorin + NADH + H+ (R03947, EC 1.3.1.76). Catalysed by precorrin-2 dehydrogenase: DV706_03900.
(8) Sirohydrochlorin <=> Siroheme. Reaction R02864. No gene is listed for this step.

Reaction sequence 13 (genes listed for only part of it):
(1) Phosphoenolpyruvate + D-Erythrose 4-phosphate <=> 2-Dehydro-3-deoxy-D-arabino-heptonate 7-phosphate. Reaction R01826. No gene is listed for this step.
(2) 2-Dehydro-3-deoxy-D-arabino-heptonate 7-phosphate <=> 3-Dehydroquinate. Reaction R03083. No gene is listed for this step.
(3) 3-Dehydroquinate <=> 3-Dehydroshikimate. 3-Dehydroquinate <=> 3-Dehydroshikimate + H2O (R03084, EC 4.2.1.10). Catalysed by 3-dehydroquinate dehydratase I: DV706_03285.
(4) 3-Dehydroshikimate <=> Shikimate. Shikimate + NADP+ <=> 3-Dehydroshikimate + NADPH + H+ (R02413, EC 1.1.1.25). Catalysed by shikimate dehydrogenase: DV706_01020, DV706_16250.
(5) Shikimate <=> Shikimate 3-phosphate. ATP + Shikimate <=> ADP + Shikimate 3-phosphate (R02412, EC 2.7.1.71). Catalysed by shikimate kinase: DV706_19650.
(6) Shikimate 3-phosphate <=> 5-O-(1-Carboxyvinyl)-3-phosphoshikimate. Phosphoenolpyruvate + Shikimate 3-phosphate <=> Orthophosphate + 5-O-(1-Carboxyvinyl)-3-phosphoshikimate (R03460, EC 2.5.1.19). Catalysed by 3-phosphoshikimate 1-carboxyvinyltransferase: aroA (DV706_12385).
(7) 5-O-(1-Carboxyvinyl)-3-phosphoshikimate <=> Chorismate. 5-O-(1-Carboxyvinyl)-3-phosphoshikimate <=> Chorismate + Orthophosphate (R01714, EC 4.2.3.5). Catalysed by chorismate synthase: DV706_12400.

Reaction sequence 14 (genes listed for only part of it):
(1) Chorismate <=> Isochorismate (R01717, EC 5.4.4.2). Catalysed by menaquinone-specific isochorismate synthase: DV706_14975.
(2) Isochorismate <=> 2-Succinyl-5-enolpyruvyl-6-hydroxy-3-cyclohexene-1-carboxylate. Isochorismate + 2-Oxoglutarate <=> 2-Succinyl-5-enolpyruvyl-6-hydroxy-3-cyclohexene-1-carboxylate + CO2 (R08165, EC 2.2.1.9). Catalysed by 2-succinyl-5-enolpyruvyl-6-hydroxy-3-cyclohexene-1-carboxylate synthase: DV706_14980.
(3) 2-Succinyl-5-enolpyruvyl-6-hydroxy-3-cyclohexene-1-carboxylate <=> (1R,6R)-6-Hydroxy-2-succinylcyclohexa-2,4-diene-1-carboxylate. Reaction R08166. No gene is listed for this step.
(4) (1R,6R)-6-Hydroxy-2-succinylcyclohexa-2,4-diene-1-carboxylate <=> 2-Succinylbenzoate. Reaction R04031. No gene is listed for this step.
(5) 2-Succinylbenzoate <=> 2-Succinylbenzoyl-CoA. ATP + 2-Succinylbenzoate + CoA <=> AMP + Diphosphate + 2-Succinylbenzoyl-CoA (R04030, EC 6.2.1.26). Catalysed by o-succinylbenzoate---CoA ligase: menE (DV706_15020).
(6) 2-Succinylbenzoyl-CoA <=> 1,4-Dihydroxy-2-naphthoyl-CoA. 2-Succinylbenzoyl-CoA <=> 1,4-Dihydroxy-2-naphthoyl-CoA + H2O (R07263, EC 4.1.3.36). Catalysed by naphthoate synthase: DV706_14990.
(7) 1,4-Dihydroxy-2-naphthoyl-CoA <=> 1,4-Dihydroxy-2-naphthoate. Reaction R07262. No gene is listed for this step.
(8) 1,4-Dihydroxy-2-naphthoate + all-trans-Polyprenyl diphosphate <=> Demethylmenaquinol. all-trans-Polyprenyl diphosphate + 1,4-Dihydroxy-2-naphthoate <=> Demethylmenaquinol + Diphosphate + CO2 (R10757, EC 2.5.1.74). Catalysed by 1,4-dihydroxy-2-naphthoate polyprenyltransferase: DV706_15010.
(9) Demethylmenaquinol <=> Menaquinol. Reaction R09736. No gene is listed for this step.

Reaction sequence 15 (genes listed for only part of it):
(1) Ammonia <=> L-Glutamine. ATP + L-Glutamate + Ammonia <=> ADP + Orthophosphate + L-Glutamine (R00253, EC 6.3.1.2). Catalysed by glutamine synthetase: glnA (DV706_09820), glnA (DV706_19505).
(2) L-Glutamine <=> Carbamoyl phosphate. 2 ATP + L-Glutamine + HCO3- + H2O <=> 2 ADP + Orthophosphate + L-Glutamate + Carbamoyl phosphate (R00575, EC 6.3.5.5). Catalysed by carbamoyl-phosphate synthase large subunit: DV706_04385; carbamoyl-phosphate synthase small subunit: DV706_03470.
(3) Carbamoyl phosphate <=> L-Citrulline. Carbamoyl phosphate + L-Ornithine <=> Orthophosphate + L-Citrulline (R01398, EC 2.1.3.3). Catalysed by ornithine carbamoyltransferase: argF (DV706_07715).
(4) L-Citrulline <=> N-(L-Arginino)succinate. ATP + L-Citrulline + L-Aspartate <=> AMP + Diphosphate + N-(L-Arginino)succinate (R01954, EC 6.3.4.5). Catalysed by argininosuccinate synthase: DV706_07675.
(5) N-(L-Arginino)succinate <=> L-Arginine. N-(L-Arginino)succinate <=> Fumarate + L-Arginine (R01086, EC 4.3.2.1). Catalysed by argininosuccinate lyase: argH (DV706_07680).
(6) L-Arginine <=> CO2 + Ammonia. Reaction R13308. No gene is listed for this step.

Reaction sequence 16 (genes listed for only part of it):
(1) Acetyl-CoA + Oxaloacetate <=> Citrate. Citrate + CoA <=> Acetyl-CoA + H2O + Oxaloacetate (R00351, EC 2.3.3.5). Catalysed by 2-methylcitrate synthase: DV706_09775.
(2) Citrate <=> cis-Aconitate. Citrate <=> cis-Aconitate + H2O (R01325, EC 4.2.1.3). Catalysed by aconitate hydratase A / 2-methylisocitrate dehydratase: acnA (DV706_13445).
(3) cis-Aconitate <=> Isocitrate. Isocitrate <=> cis-Aconitate + H2O (R01900, EC 4.2.1.3). Catalysed by aconitate hydratase A / 2-methylisocitrate dehydratase: acnA.
(4) Isocitrate <=> Glyoxylate. Reaction R00479. No gene is listed for this step.
(5) Acetyl-CoA + Glyoxylate => (S)-Malate. L-Malyl-CoA <=> Acetyl-CoA + Glyoxylate (R00473, EC 4.1.3.24). Catalysed by bifunctional (S)-malyl-CoA lyase/thioesterase: DV706_17910. Then: L-Malyl-CoA + H2O <=> (S)-Malate + CoA (R10612, EC 3.1.2.30). Catalysed by bifunctional (S)-malyl-CoA lyase/thioesterase: DV706_17910.
(6) (S)-Malate <=> Oxaloacetate. (S)-Malate + NAD+ <=> Oxaloacetate + NADH + H+ (R00342, EC 1.1.1.37). Catalysed by malate dehydrogenase: DV706_06600.

Reaction sequence 17 (genes listed for only part of it):
(1) L-Valine <=> 3-Methyl-2-oxobutanoic acid. Reaction R01214 (DV706_01040, DV706_10875, DV706_16230), as in step 5 of reaction sequence 1.
(2) 3-Methyl-2-oxobutanoic acid <=> 2-Dehydropantoate. 5,10-Methylenetetrahydrofolate + 3-Methyl-2-oxobutanoic acid + H2O <=> Tetrahydrofolate + 2-Dehydropantoate (R01226, EC 2.1.2.11). Catalysed by 3-methyl-2-oxobutanoate hydroxymethyltransferase: panB (DV706_12100).
(3) 2-Dehydropantoate <=> (R)-Pantoate. (R)-Pantoate + NADP+ <=> 2-Dehydropantoate + NADPH + H+ (R02472, EC 1.1.1.169). Catalysed by 2-dehydropantoate 2-reductase: DV706_07390.
(4) New starting compound: L-Aspartate <=> beta-Alanine. L-Aspartate <=> beta-Alanine + CO2 (R00489, EC 4.1.1.11). Catalysed by tyrosine decarboxylase / aspartate 1-decarboxylase: mfnA (DV706_03355).
(5) (R)-Pantoate + beta-Alanine <=> Pantothenate. Reaction R02473. No gene is listed for this step.

Reaction sequence 18:
(1) Chorismate <=> Prephenate (R01715, EC 5.4.99.5). Catalysed by chorismate mutase: DV706_19645.
(2) Prephenate <=> Phenylpyruvate. Prephenate <=> Phenylpyruvate + H2O + CO2 (R01373, EC 4.2.1.51). Catalysed by prephenate dehydratase: DV706_07445.
(3) Phenylpyruvate <=> L-Phenylalanine. L-Phenylalanine + 2-Oxoglutarate <=> Phenylpyruvate + L-Glutamate (R00694, EC 2.6.1.1, 2.6.1.9). Catalysed by aspartate aminotransferase: DV706_02390, DV706_11175, DV706_14360; histidinol-phosphate aminotransferase: DV706_14485.

Reaction sequence 19 (genes listed for only part of it):
(1) Lycopene <=> gamma-Carotene (R05341, EC 5.5.1.19). Catalysed by lycopene beta-cyclase: DV706_04830, DV706_12800.
(2) gamma-Carotene <=> beta-Carotene (R03824, EC 5.5.1.19). Catalysed by lycopene beta-cyclase: DV706_04830, DV706_12800.
(3) beta-Carotene <=> beta-Cryptoxanthin. Reaction R07558. No gene is listed for this step.
(4) beta-Cryptoxanthin <=> Zeaxanthin. Reaction R07559. No gene is listed for this step.

Further reactions:
* trans,trans-Farnesyl diphosphate <=> Presqualene diphosphate. 2 trans,trans-Farnesyl diphosphate <=> Diphosphate + Presqualene diphosphate (R00702, EC 2.5.1.21). Catalysed by farnesyl-diphosphate farnesyltransferase: DV706_01600, DV706_15670.
* Presqualene diphosphate <=> Squalene. Presqualene diphosphate + NADPH + H+ <=> Diphosphate + Squalene + NADP+ (R02872, EC 2.5.1.21). Catalysed by farnesyl-diphosphate farnesyltransferase: DV706_01600, DV706_15670.
* 3-Oxo-OPC8-CoA <=> OPC6-CoA. OPC6-CoA + Acetyl-CoA <=> CoA + 3-Oxo-OPC8-CoA (R07891, EC 2.3.1.16). Catalysed by acetyl-CoA acyltransferase: DV706_00790, DV706_08095, DV706_16480.
* 3-Oxo-OPC6-CoA <=> OPC4-CoA. OPC4-CoA + Acetyl-CoA <=> CoA + 3-Oxo-OPC6-CoA (R07895, EC 2.3.1.16). Catalysed by acetyl-CoA acyltransferase: DV706_00790, DV706_08095, DV706_16480.
* 3-Oxo-OPC4-CoA <=> (+)-7-Isojasmonic acid CoA. (+)-7-Isojasmonic acid CoA + Acetyl-CoA <=> CoA + 3-Oxo-OPC4-CoA (R07899, EC 2.3.1.16). Catalysed by acetyl-CoA acyltransferase: DV706_00790, DV706_08095, DV706_16480.
* Geranylgeranyl diphosphate <=> Prephytoene diphosphate. 2 Geranylgeranyl diphosphate <=> Diphosphate + Prephytoene diphosphate (R02065, EC 2.5.1.32). Catalysed by 15-cis-phytoene synthase: DV706_10170.
* Prephytoene diphosphate <=> 15-cis-Phytoene. Prephytoene diphosphate <=> Diphosphate + 15-cis-Phytoene (R04218, EC 2.5.1.32). Catalysed by 15-cis-phytoene synthase: DV706_10170.
* D-Ribulose 1,5-bisphosphate <=> 2-Phosphoglycolate + 3-Phospho-D-glycerate. D-Ribulose 1,5-bisphosphate + Oxygen <=> 3-Phospho-D-glycerate + 2-Phosphoglycolate (R03140, EC 4.1.1.39). Catalysed by ribulose-bisphosphate carboxylase large chain: rbcL (DV706_13575).
* 2-Phosphoglycolate <=> Glycolate. 2-Phosphoglycolate + H2O <=> Glycolate + Orthophosphate (R01334, EC 3.1.3.18). Catalysed by phosphoglycolate phosphatase: DV706_03925, DV706_13795; phosphoglycolate phosphatase: DV706_10820.
* Glyoxylate + L-Glutamate <=> 2-Oxoglutarate + Glycine. Glycine + 2-Oxoglutarate <=> Glyoxylate + L-Glutamate (R00372, EC 2.6.1.44). Catalysed by alanine-glyoxylate transaminase / serine-glyoxylate transaminase / serine-pyruvate transaminase: DV706_14615.
* Glycine <=> L-Serine. 5,10-Methylenetetrahydrofolate + Glycine + H2O <=> Tetrahydrofolate + L-Serine (R00945, EC 2.1.2.1). Catalysed by glycine hydroxymethyltransferase: DV706_13560.
* L-Serine + Glyoxylate <=> Hydroxypyruvate + Glycine (R00588, EC 2.6.1.45). Catalysed by alanine-glyoxylate transaminase / serine-glyoxylate transaminase / serine-pyruvate transaminase: DV706_14615.
* Glycine <=> Ammonia. Glycine + Tetrahydrofolate + NAD+ <=> 5,10-Methylenetetrahydrofolate + Ammonia + CO2 + NADH + H+ (R01221, EC 1.4.1.27). Catalysed by glycine cleavage system P protein (glycine dehydrogenase) subunit 1: DV706_00725, DV706_16545; glycine cleavage system P protein (glycine dehydrogenase) subunit 2: DV706_00730, DV706_16540; dihydrolipoyl dehydrogenase: lpdA (DV706_06270); glycine cleavage system T protein (aminomethyltransferase): DV706_05080, gcvT (DV706_13645); glycine cleavage system H protein: gcvH (DV706_13640).
* D-Ribulose 5-phosphate <=> L-3,4-Dihydroxybutan-2-one 4-phosphate. D-Ribulose 5-phosphate <=> L-3,4-Dihydroxybutan-2-one 4-phosphate + Formate (R07281, EC 4.1.99.12). Catalysed by 3,4-dihydroxy 2-butanone 4-phosphate synthase: ribB (DV706_10850).
* 5-Amino-6-(1-D-ribitylamino)uracil + L-3,4-Dihydroxybutan-2-one 4-phosphate <=> 6,7-Dimethyl-8-(D-ribityl)lumazine. 5-Amino-6-(1-D-ribitylamino)uracil + L-3,4-Dihydroxybutan-2-one 4-phosphate <=> 6,7-Dimethyl-8-(D-ribityl)lumazine + 2 H2O + Orthophosphate (R04457, EC 2.5.1.78). Catalysed by 6,7-dimethyl-8-ribityllumazine synthase: DV706_02385.
* 6,7-Dimethyl-8-(D-ribityl)lumazine <=> Riboflavin. 2 6,7-Dimethyl-8-(D-ribityl)lumazine <=> Riboflavin + 5-Amino-6-(1-D-ribitylamino)uracil (R00066, EC 2.5.1.9). Catalysed by riboflavin synthase: DV706_04325.
* FMN <=> FAD. ATP + FMN <=> Diphosphate + FAD (R00161, EC 2.7.7.2). Catalysed by FAD synthetase: DV706_15430.
* D-Mannose 6-phosphate <=> D-Mannose 1-phosphate (R01818, EC 5.4.2.8). Catalysed by phosphomannomutase / phosphoglucomutase: glmM (DV706_07265).
* Anthraniloyl-CoA <=> 2-Methylquinolin-4-ol. Anthraniloyl-CoA + 2 Malonyl-CoA <=> 2-Methylquinolin-4-ol + 3 CO2 + 3 CoA (R12049, EC 2.3.1.-). Catalysed by acyl carrier protein: DV706_00965, DV706_16305.
* Indoleglycerol phosphate <=> Indole. Indoleglycerol phosphate <=> Indole + D-Glyceraldehyde 3-phosphate (R02340, EC 4.2.1.20). Catalysed by tryptophan synthase alpha chain: DV706_03240; tryptophan synthase beta chain: trpB.
* L-Methionine <=> S-Adenosyl-L-methionine. Orthophosphate + Diphosphate + S-Adenosyl-L-methionine <=> ATP + L-Methionine + H2O (R00177, EC 2.5.1.6). Catalysed by S-adenosylmethionine synthetase: DV706_13390.
* D-Glucose 1-phosphate <=> dTDP-glucose. dTTP + D-Glucose 1-phosphate <=> Diphosphate + dTDP-glucose (R02328, EC 2.7.7.24). Catalysed by glucose-1-phosphate thymidylyltransferase: DV706_00155, DV706_01070, DV706_09995, DV706_10735, DV706_16200, DV706_17115; UDP-N-acetylglucosamine diphosphorylase / glucose-1-phosphate thymidylyltransferase / UDP-N-acetylgalactosamine diphosphorylase / glucosamine-1-phosphate N-acetyltransferase / galactosamine-1-phosphate N-acetyltransferase: DV706_01385, DV706_15885.
* Fe-coproporphyrin III <=> Heme. Fe-coproporphyrin III + 2 Hydrogen peroxide <=> Heme + 2 CO2 + 4 H2O (R11522, EC 1.3.98.5). Catalysed by hydrogen peroxide-dependent heme synthase: DV706_05055.
* L-Arogenate <=> L-Phenylalanine. L-Arogenate <=> L-Phenylalanine + H2O + CO2 (R00691, EC 4.2.1.51). Catalysed by prephenate dehydratase: DV706_07445.
* trans,trans-Farnesyl diphosphate <=> di-trans,poly-cis-Undecaprenyl diphosphate. trans,trans-Farnesyl diphosphate + 8 Isopentenyl diphosphate <=> di-trans,poly-cis-Undecaprenyl diphosphate + 8 Diphosphate (R06447, EC 2.5.1.31). Catalysed by undecaprenyl diphosphate synthase: DV706_03885.
* Acyl-carrier protein + Malonyl-CoA <=> Malonyl-[acyl-carrier protein]. Malonyl-CoA + Acyl-carrier protein <=> CoA + Malonyl-[acyl-carrier protein] (R01626, EC 2.3.1.39). Catalysed by [acyl-carrier-protein] S-malonyltransferase: DV706_00980, DV706_16290.
* Acetyl-CoA <=> Malonyl-CoA. ATP + Acetyl-CoA + HCO3- <=> ADP + Orthophosphate + Malonyl-CoA (R00742, EC 6.4.1.2). Catalysed by acetyl-CoA carboxylase biotin carboxyl carrier protein: DV706_20140; acetyl-CoA/propionyl-CoA/long-chain acyl-CoA carboxylase, biotin carboxylase, biotin carboxyl carrier protein: DV706_06905, DV706_15185, DV706_20125; acetyl-CoA/propionyl-CoA carboxylase carboxyl transferase subunit: DV706_15155; acetyl-CoA/propionyl-CoA carboxylase, PccX subunit: DV706_15160.
* Acetaldehyde <=> Acetate. Acetaldehyde + NAD+ + H2O <=> Acetate + NADH + H+ (R00710, EC 1.2.1.3). Catalysed by aldehyde dehydrogenase (NAD+): DV706_01390, DV706_01565, DV706_09875, DV706_15705, DV706_15880, DV706_17325.
* Acetate <=> Acetyl-CoA. ATP + Acetate + CoA <=> AMP + Diphosphate + Acetyl-CoA (R00235, EC 6.2.1.1). Catalysed by acetyl-CoA synthetase: DV706_01195, acs (DV706_02695), acs (DV706_02705), DV706_05860, DV706_06915, DV706_09865, DV706_13860, DV706_16075, DV706_17310, DV706_19730.

Name of this pathway: Biosynthesis of secondary metabolites - Natronorubrum bangense
KEGG pathway nbg01110
Class: Pathway map
